One subsystem of Escherichia_coli_str_K_12_substr_MG1655.mat&Lactobacillus_plantarum_JDM1.mat (Aruldoss-Immanuel/Community_model), a genome-scale metabolic model of Escherichia coli: 41 reactions and 41 genes.

1. homoserine O-succinyltransferase
   L-homoserine + Succinyl-CoA → Coenzyme A + O-Succinyl-L-homoserine  (unknownCompartment1)
   Genes: 511145.12.peg.4125_org1

2. O-succinylhomoserine lyase reversible
   L-cysteine + O-Succinyl-L-homoserine ⇌ L-cystathionine + proton + Succinate  (unknownCompartment1)
   Genes: 511145.12.peg.4059_org1

3. cystathionine b-lyase
   L-cystathionine + Water → L-homocysteine + Ammonium + pyruvate  (unknownCompartment1)
   Genes: 511145.12.peg.1693_org1 or 511145.12.peg.3102_org1

4. homocysteine S-methyltransferase
   S-Adenosyl-L-methionine + L-homocysteine → S-Adenosyl-L-homocysteine + proton + L-methionine  (unknownCompartment1)
   Genes: 511145.12.peg.264_org1

5. Methyltransferase
   5 Methyltetrahydropteroyltri L glutamate + S-Adenosyl-L-homocysteine + proton ⇌ S-Adenosyl-L-methionine + Tetrahydropteroyltri L glutamate  (unknownCompartment1)
   Genes: 511145.12.peg.3945_org1

6. S-adenosylhomocysteine nucleosidase reversible
   S-Adenosyl-L-homocysteine + Water ⇌ Adenine + S-Ribosyl-L-homocysteine  (unknownCompartment1)
   Genes: 511145.12.peg.165_org1

7. S-ribosylhomocysteine cleavage enzyme
   S-Ribosyl-L-homocysteine → 4,5-dihydroxy-2,3-pentanedione + L-homocysteine  (unknownCompartment1)
   Genes: 511145.12.peg.2781_org1

8. Methionine Synthase
   5-Methyltetrahydrofolate + L-homocysteine → proton + L-methionine + 5,6,7,8-Tetrahydrofolate  (unknownCompartment1)
   Genes: 511145.12.peg.4132_org1

9. Methionine Adenosyltransferase
   ATP + Water + L-methionine → S-Adenosyl-L-methionine + hydrogenphosphate + Diphosphate  (unknownCompartment1)
   Genes: 511145.12.peg.3035_org1

10. 5 methyltetrahydropteroyltriglutamate homocysteine S methyltransferase
   5 Methyltetrahydropteroyltri L glutamate + L-homocysteine → L-methionine + Tetrahydropteroyltri L glutamate  (unknownCompartment1)
   Genes: 511145.12.peg.3945_org1

11. O-succinylhomoserine lyase (elimination), reversible
   Water + O-Succinyl-L-homoserine ⇌ 2-Oxobutanoate + proton + Ammonium + Succinate  (unknownCompartment1)
   Genes: 511145.12.peg.4059_org1

12. O-succinylhomoserine lyase (H2S), irreversible
   Hydrogen sulfide + O-Succinyl-L-homoserine → proton + L-homocysteine + Succinate  (unknownCompartment1)
   Genes: 511145.12.peg.4059_org1

13. RE3009C
   Phosphoadenosine phosphosulfate + Reduced thioredoxin → 2 proton + adenosine 3,5-bismonophosphate(4-) + Sulfite + Oxidized thioredoxin  (unknownCompartment1)
   Genes: 511145.12.peg.2860_org1

14. cysteine synthase (Thiosulfate)
   O-Acetyl-L-serine + Reduced thioredoxin + thiosulfate(2-) ⇌ acetate + L-cysteine + proton + Sulfite + Oxidized thioredoxin  (unknownCompartment1)
   Genes: 511145.12.peg.2508_org1 or 511145.12.peg.2516_org1

15. Cysteine Desulfhydrase
   L-cysteine + Water → Hydrogen sulfide + Ammonium + pyruvate  (unknownCompartment1)
   Genes: 511145.12.peg.3102_org1

16. cysteine synthase
   O-Acetyl-L-serine + Hydrogen sulfide → acetate + L-cysteine + proton  (unknownCompartment1)
   Genes: 511145.12.peg.2508_org1 or 511145.12.peg.2516_org1

17. O-Acetyl-L-homoserine succinate-lyase (adding cysteine)
   O-Acetyl-L-homoserine + L-cysteine → acetate + L-cystathionine + proton  (unknownCompartment1)
   Genes: 511145.12.peg.4059_org1

18. sulfite reductase (NADPH2)
   3 Water + Hydrogen sulfide + 3 Nicotinamide adenine dinucleotide phosphate ⇌ 5 proton + 3 Nicotinamide adenine dinucleotide phosphate - reduced + Sulfite  (unknownCompartment1)
   Genes: 511145.12.peg.2861_org1 and 511145.12.peg.2862_org1

19. Serine acetyltransferase (EC 2.3.1.30)
   Acetyl-CoA + L-serine → O-Acetyl-L-serine + Coenzyme A  (unknownCompartment1)
   Genes: 511145.12.peg.350_org1 or 511145.12.peg.3726_org1

20. L-Serine Ammonia-Lyase Ec:4.3.1.17
   L-serine → Ammonium + pyruvate  (unknownCompartment1)
   Genes: 511145.12.peg.1891_org1 or 511145.12.peg.2897_org1

21. O-Acetyl-L-homoserine acetate-lyase
   O-Acetyl-L-homoserine + Reduced thioredoxin + thiosulfate(2-) ⇌ acetate + proton + L-homocysteine + Sulfite + Oxidized thioredoxin  (unknownCompartment2)
   Genes: 644042.15.peg.2105_org2

22. cysteine synthase (Thiosulfate)
   O-Acetyl-L-serine + Reduced thioredoxin + thiosulfate(2-) ⇌ acetate + L-cysteine + proton + Sulfite + Oxidized thioredoxin  (unknownCompartment2)
   Genes: 644042.15.peg.228_org2

23. Cysteine Desulfhydrase
   L-cysteine + Water → Hydrogen sulfide + Ammonium + pyruvate  (unknownCompartment2)
   Genes: 644042.15.peg.227_org2

24. O-acetylhomoserine (thiol)-lyase
   O-Acetyl-L-homoserine + Hydrogen sulfide → acetate + proton + L-homocysteine  (unknownCompartment2)
   Genes: 644042.15.peg.2105_org2

25. homocysteine S-methyltransferase
   S-Adenosyl-L-methionine + L-homocysteine → S-Adenosyl-L-homocysteine + proton + L-methionine  (unknownCompartment2)
   Genes: 644042.15.peg.1121_org2

26. Methyltransferase
   5 Methyltetrahydropteroyltri L glutamate + S-Adenosyl-L-homocysteine + proton ⇌ S-Adenosyl-L-methionine + Tetrahydropteroyltri L glutamate  (unknownCompartment2)
   Genes: 644042.15.peg.1178_org2 or 644042.15.peg.1603_org2

27. S-adenosylhomocysteine nucleosidase reversible
   S-Adenosyl-L-homocysteine + Water ⇌ Adenine + S-Ribosyl-L-homocysteine  (unknownCompartment2)
   Genes: 644042.15.peg.1872_org2 and 644042.15.peg.1872_org2

28. S-ribosylhomocysteine cleavage enzyme
   S-Ribosyl-L-homocysteine → 4,5-dihydroxy-2,3-pentanedione + L-homocysteine  (unknownCompartment2)
   Genes: 644042.15.peg.652_org2

29. Methionine Synthase
   5-Methyltetrahydrofolate + L-homocysteine → proton + L-methionine + 5,6,7,8-Tetrahydrofolate  (unknownCompartment2)

30. Methionine Adenosyltransferase
   ATP + Water + L-methionine → S-Adenosyl-L-methionine + hydrogenphosphate + Diphosphate  (unknownCompartment2)
   Genes: 644042.15.peg.1124_org2

31. 5 methyltetrahydropteroyltriglutamate homocysteine S methyltransferase
   5 Methyltetrahydropteroyltri L glutamate + L-homocysteine → L-methionine + Tetrahydropteroyltri L glutamate  (unknownCompartment2)
   Genes: 644042.15.peg.1178_org2

32. cysteine synthase
   O-Acetyl-L-serine + Hydrogen sulfide → acetate + L-cysteine + proton  (unknownCompartment2)
   Genes: 644042.15.peg.228_org2

33. O-Acetyl-L-homoserine succinate-lyase (adding cysteine)
   O-Acetyl-L-homoserine + L-cysteine → acetate + L-cystathionine + proton  (unknownCompartment2)
   Genes: 644042.3.peg.2132_org2

34. Cystathionine G-Lyase
   L-cystathionine + Water → 2-Oxobutanoate + L-cysteine + Ammonium  (unknownCompartment2)
   Genes: 644042.15.peg.227_org2

35. O-succinylhomoserine lyase (elimination), reversible
   Water + O-Succinyl-L-homoserine ⇌ 2-Oxobutanoate + proton + Ammonium + Succinate  (unknownCompartment2)
   Genes: 644042.15.peg.2182_org2

36. O-succinylhomoserine lyase reversible
   L-cysteine + O-Succinyl-L-homoserine ⇌ L-cystathionine + proton + Succinate  (unknownCompartment2)
   Genes: 644042.3.peg.2132_org2

37. O-succinylhomoserine lyase (H2S), irreversible
   Hydrogen sulfide + O-Succinyl-L-homoserine → proton + L-homocysteine + Succinate  (unknownCompartment2)
   Genes: 644042.3.peg.2132_org2

38. homoserine O-succinyltransferase
   L-homoserine + Succinyl-CoA → Coenzyme A + O-Succinyl-L-homoserine  (unknownCompartment2)
   Genes: 644042.15.peg.2106_org2

39. Serine acetyltransferase (EC 2.3.1.30)
   Acetyl-CoA + L-serine → O-Acetyl-L-serine + Coenzyme A  (unknownCompartment2)
   Genes: 644042.15.peg.1672_org2 or 644042.15.peg.1946_org2 or 644042.15.peg.226_org2 or 644042.15.peg.2289_org2 or 644042.15.peg.2374_org2 or 644042.15.peg.2573_org2 or 644042.15.peg.342_org2

40. 2-keto-4-methylthiobutyrate transamination
   2-keto-4-methylthiobutyrate + L-glutamate(1-) → 2-Oxoglutarate + L-methionine  (unknownCompartment2)
   Genes: 644042.15.peg.306_org2

41. L-Serine Ammonia-Lyase Ec:4.3.1.17
   L-serine → Ammonium + pyruvate  (unknownCompartment2)
   Genes: 644042.15.peg.414_org2 and 644042.15.peg.413_org2

Genes: 511145.12.peg.3945_org1, 511145.12.peg.165_org1, 511145.12.peg.3102_org1, 511145.12.peg.2508_org1, 511145.12.peg.2516_org1, 511145.12.peg.1693_org1, 511145.12.peg.264_org1, 511145.12.peg.4125_org1, 511145.12.peg.3035_org1, 511145.12.peg.4059_org1, 511145.12.peg.4132_org1, 511145.12.peg.2860_org1, 511145.12.peg.2781_org1, 511145.12.peg.350_org1, 511145.12.peg.3726_org1, 511145.12.peg.2861_org1, 511145.12.peg.2862_org1, 511145.12.peg.1891_org1, 511145.12.peg.2897_org1, 644042.15.peg.1178_org2, 644042.15.peg.1603_org2, 644042.15.peg.1872_org2, 644042.15.peg.2105_org2, 644042.15.peg.227_org2, 644042.15.peg.228_org2, 644042.15.peg.1121_org2, 644042.15.peg.2106_org2, 644042.15.peg.1124_org2, 644042.3.peg.2132_org2, 644042.15.peg.652_org2, 644042.15.peg.1672_org2, 644042.15.peg.1946_org2, 644042.15.peg.226_org2, 644042.15.peg.2289_org2, 644042.15.peg.2374_org2, 644042.15.peg.2573_org2, 644042.15.peg.342_org2, 644042.15.peg.2182_org2, 644042.15.peg.306_org2, 644042.15.peg.414_org2, 644042.15.peg.413_org2

Subsystem: Methionine and cysteine metabolism